Cofactor and Prosthetic Group Biosynthesis in an organism or community that the file does not name
Subsystem of MPB_bin_000002 (msysbio/microbetag), a genome-scale metabolic model of an organism or community that the file does not name. It holds 61 reactions and 29 genes.
The model file names no subsystems; reactions are grouped by the subsystem or pathway that their identifiers have in BiGG, VMH, KEGG or MetaCyc, so a group may be only a fragment of its pathway.

1. Dihydrofolate synthase (DHFS), EC 6.3.2.12, 6.3.2.17
   ATP + Dihydropteroate + L-Glutamate → ADP + 7,8-Dihydrofolate + H+ + Phosphate  (cytosol)
   Genes: MPB_bin_000002_contig_000001_380
   Rhea 23584, 23585; KEGG R02237; MetaNetX MNXR140043

2. Dihydrofolate reductase (DHFR), EC 1.5.1.3
   7,8-Dihydrofolate + H+ + NADPH ⇌ NADP+ + 5,6,7,8-Tetrahydrofolate  (cytosol)
   Genes: MPB_bin_000002_contig_000001_1277 or MPB_bin_000002_contig_000001_654
   Rhea 15009, 15010; KEGG R00939; MetaNetX MNXR97401

3. 1,4-dihydroxy-2-napthoyl-CoA synthase (DHNCOAS)
   H+ + O-Succinylbenzoyl-CoA → 1,4-dihydroxy-2-napthoyl-CoA + H2O  (cytosol)
   MetaNetX MNXR97412

4. 1,4-dihydroxy-2-napthoyl-CoA thioesterase (DHNCOAT)
   1,4-dihydroxy-2-napthoyl-CoA + H2O → CoA + 1,4-Dihydroxy-2-naphthoate + H+  (cytosol)
   Genes: MPB_bin_000002_contig_000001_1126
   MetaNetX MNXR97413

5. 1,4-dihydroxy-2-naphthoate octaprenyltransferase (DHNAOT4), EC 2.5.1.74
   1,4-Dihydroxy-2-naphthoate + H+ + All-trans-Octaprenyl diphosphate → 2-Demethylmenaquinol 8 + CO2 + Diphosphate  (cytosol)
   Rhea 30099, 30100; MetaNetX MNXR97408

6. S-adenosylmethione:2-demthylmenaquinole methyltransferase (menaquinone 8) (AMMQLT8), EC 2.1.1.163
   2-Demethylmenaquinol 8 + S-Adenosyl-L-methionine → S-Adenosyl-L-homocysteine + H+ + Menaquinol 8  (cytosol)
   Rhea 30063, 30064; MetaNetX MNXR95819

7. 1-hydroxy-2-methyl-2-(E)-butenyl 4-diphosphate reductase (dmpp) (DMPPS), EC 1.17.1.2
   1-hydroxy-2-methyl-2-(E)-butenyl 4-diphosphate + H+ + NADH → Dimethylallyl diphosphate + H2O + NAD+  (cytosol)
   Genes: MPB_bin_000002_contig_000001_666
   MetaNetX MNXR97524

8. Dimethylallyltranstransferase (DMATT), EC 2.5.1.1
   Dimethylallyl diphosphate + Isopentenyl diphosphate → Geranyl diphosphate + Diphosphate  (cytosol)
   Genes: MPB_bin_000002_contig_000001_1086 or MPB_bin_000002_contig_000001_1087
   Rhea 22408, 22409; KEGG R01658; MetaNetX MNXR97512

9. Geranyltranstransferase (GRTT), EC 2.5.1.10
   Geranyl diphosphate + Isopentenyl diphosphate → Farnesyl diphosphate + Diphosphate  (cytosol)
   Genes: MPB_bin_000002_contig_000001_1086 or MPB_bin_000002_contig_000001_1087
   Rhea 19361, 19362; KEGG R02003; MetaNetX MNXR99634

10. Undecaprenyl diphosphate synthase (UDCPDPS), EC 2.5.1.31
   Farnesyl diphosphate + 8 Isopentenyl diphosphate + H+ → 8 Diphosphate + Undecaprenyl diphosphate  (cytosol)
   Genes: MPB_bin_000002_contig_000001_1088
   MetaNetX MNXR105043

11. Isopentenyl-diphosphate D-isomerase (IPDDI), EC 5.3.3.2
   Isopentenyl diphosphate ⇌ Dimethylallyl diphosphate  (cytosol)
   Genes: MPB_bin_000002_contig_000001_1900
   Rhea 23284, 23285; KEGG R01123; MetaNetX MNXR100796

12. Erythrose 4-phosphate dehydrogenase (E4PD), EC 1.2.1.72
   D-Erythrose 4-phosphate + H2O + NAD+ ⇌ 4-Phospho-D-erythronate + 2 H+ + NADH  (cytosol)
   Genes: MPB_bin_000002_contig_000001_1861
   Rhea 12056, 12057; KEGG R01825; MetaNetX MNXR97842

13. Erythronate 4-phosphate (4per) dehydrogenase (PERD), EC 1.1.1.290
   4-Phospho-D-erythronate + NAD+ ⇌ H+ + NADH + 2-Oxo-3-hydroxy-4-phosphobutanoate  (cytosol)
   Rhea 18829, 18830; KEGG R04210; MetaNetX MNXR102495

14. O-Phospho-4-hydroxy-L-threonine:2-oxoglutarate aminotransferase (OHPBAT), EC 2.6.1.52
   L-Glutamate + 2-Oxo-3-hydroxy-4-phosphobutanoate ⇌ 2-Oxoglutarate + O-Phospho-4-hydroxy-L-threonine  (cytosol)
   Rhea 16573, 16574; KEGG R05085; MetaNetX MNXR102169

15. Pyridoxine 5'-phosphate synthase (PDX5PS)
   1-deoxy-D-xylulose 5-phosphate + NAD+ + O-Phospho-4-hydroxy-L-threonine → CO2 + 2 H2O + H+ + NADH + Pyridoxine 5'-phosphate + Phosphate  (cytosol)
   MetaNetX MNXR102439

16. Pyridoxine 5'-phosphate oxidase (PDX5POi), EC 1.4.3.5
   O2 + Pyridoxine 5'-phosphate → Hydrogen peroxide + Pyridoxal 5'-phosphate  (cytosol)
   Rhea 15149, 15150; KEGG R00278; MetaNetX MNXR102438

17. Pyridoxal 5-phosphate phosphatase (PYDXPP), EC 3.1.3.74
   H2O + Pyridoxal 5'-phosphate → Phosphate + Pyridoxal  (cytosol)
   Genes: MPB_bin_000002_contig_000001_1367
   Rhea 20533, 20534; KEGG R00173; MetaNetX MNXR103368

18. Pyridoxal kinase (PYDXK), EC 2.7.1.35
   ATP + Pyridoxal → ADP + H+ + Pyridoxal 5'-phosphate  (cytosol)
   Rhea 10224, 10225; KEGG R00174; MetaNetX MNXR103361

19. FMN reductase (FMNRx2), EC 1.5.1.-, 1.5.1.38, 1.5.1.39
   FMN C17H19N4O9P + H+ + NADPH → Reduced FMN + NADP+  (cytosol)
   Genes: MPB_bin_000002_contig_000001_1194
   Rhea 21624, 21625; KEGG R05706; MetaNetX MNXR99597

20. GDP diphosphokinase (GDPDPK), EC 2.7.6.5
   ATP + GDP → AMP + H+ + Guanosine 3',5'-bis(diphosphate)  (cytosol)
   Genes: MPB_bin_000002_contig_000001_1222 or MPB_bin_000002_contig_000001_1770
   Rhea 28098, 28099; MetaNetX MNXR100088

21. Guanosine-3',5'-bis(diphosphate) 3'-diphosphatase (PPGPPDP), EC 3.1.7.2
   H2O + Guanosine 3',5'-bis(diphosphate) → GDP + Diphosphate  (cytosol)
   Genes: MPB_bin_000002_contig_000001_1222 or MPB_bin_000002_contig_000001_1770
   Rhea 14253, 14254; KEGG R00336; MetaNetX MNXR103109

22. Glutathione oxidoreductase (GTHOr), EC 1.8.1.7
   Oxidized glutathione + H+ + NADPH ⇌ 2 Reduced glutathione + NADP+  (cytosol)
   Rhea 11740, 11741; KEGG R00115; MetaNetX MNXR100098

23. Glutathione hydralase (periplasmic) (GTHRDHpp), EC 3.4.19.13
   Reduced glutathione + H2O → Cys Gly + L-Glutamate  (periplasm)
   Rhea 28807, 28808; KEGG R00494; MetaNetX MNXR100136

24. GTP cyclohydrolase I (GTPCI), EC 3.5.4.16
   GTP + H2O → 2-Amino-4-hydroxy-6-(erythro-1,2,3-trihydroxypropyl)dihydropteridine triphosphate + Formate + H+  (cytosol)
   Rhea 17473, 17474; KEGG R00424; MetaNetX MNXR100453

25. Dihydroneopterin triphosphate pyrophosphatase (DNTPPA), EC 3.6.1.67
   2-Amino-4-hydroxy-6-(erythro-1,2,3-trihydroxypropyl)dihydropteridine triphosphate + H2O → Dihydroneopterin monophosphate + H+ + Diphosphate  (cytosol)
   Genes: MPB_bin_000002_contig_000001_1359 or MPB_bin_000002_contig_000001_437 or MPB_bin_000002_contig_000001_92
   Rhea 25302, 25303; KEGG R04638; MetaNetX MNXR97680

26. Dihydroneopterin monophosphate dephosphorylase (DNMPPA), EC 3.6.1.-
   Dihydroneopterin monophosphate + H2O → Dihydroneopterin + Phosphate  (cytosol)
   Genes: MPB_bin_000002_contig_000001_92
   Rhea 25306, 25307; KEGG R04621; MetaNetX MNXR126238

27. GTP diphosphokinase (GTPDPK), EC 2.7.6.5
   ATP + GTP → AMP + Guanosine 3'-diphosphate 5'-triphosphate + H+  (cytosol)
   Genes: MPB_bin_000002_contig_000001_1222 or MPB_bin_000002_contig_000001_1770
   Rhea 22088, 22089; KEGG R00429; MetaNetX MNXR100457

28. Guanosine 3'-diphosphate 5'-triphosphate 3'-diphosphatase (GDPTPDP), EC 3.1.7.2
   Guanosine 3'-diphosphate 5'-triphosphate + H2O → GTP + Diphosphate  (cytosol)
   Genes: MPB_bin_000002_contig_000001_1222
   Rhea 33055, 33056; MetaNetX MNXR100094

29. Isochorismate synthase (ICHORS), EC 5.4.4.2
   Chorismate ⇌ Isochorismate  (cytosol)
   Rhea 18985, 18986; KEGG R01717; MetaNetX MNXR100784

30. Isochorismatase (ICHORT), EC 3.3.2.1
   H2O + Isochorismate → 2,3-Dihydro-2,3-dihydroxybenzoate + Pyruvate  (cytosol)
   Rhea 11112, 11113; KEGG R03037; MetaNetX MNXR100785

31. 2,3-dihydro-2,3-dihydroxybenzoate dehydrogenase (DHBD), EC 1.3.1.28
   2,3-Dihydro-2,3-dihydroxybenzoate + NAD+ ⇌ 2,3-Dihydroxybenzoate + H+ + NADH  (cytosol)
   Genes: MPB_bin_000002_contig_000001_1399
   Rhea 23824, 23825; KEGG R01505; MetaNetX MNXR97368

32. 1-deoxy-D-xylulose 5-phosphate synthase (DXPS), EC 2.2.1.7
   Glyceraldehyde 3-phosphate + H+ + Pyruvate → CO2 + 1-deoxy-D-xylulose 5-phosphate  (cytosol)
   Genes: MPB_bin_000002_contig_000001_1251
   Rhea 12605, 12606; KEGG R05636; MetaNetX MNXR97831

33. 1-deoxy-D-xylulose reductoisomerase (DXPRIi), EC 1.1.1.267
   1-deoxy-D-xylulose 5-phosphate + H+ + NADPH → 2-C-methyl-D-erythritol 4-phosphate + NADP+  (cytosol)
   Rhea 13717, 13718; KEGG R05688; MetaNetX MNXR97830

34. 2-C-methyl-D-erythritol 4-phosphate cytidylyltransferase (MEPCT), EC 2.7.7.60
   2-C-methyl-D-erythritol 4-phosphate + CTP + H+ → 4-(cytidine 5'-diphospho)-2-C-methyl-D-erythritol + Diphosphate  (cytosol)
   Rhea 13429, 13430; KEGG R05633; MetaNetX MNXR96807

35. 4-(cytidine 5'-diphospho)-2-C-methyl-D-erythritol kinase (CDPMEK), EC 2.7.1.148
   4-(cytidine 5'-diphospho)-2-C-methyl-D-erythritol + ATP → 2-phospho-4-(cytidine 5'-diphospho)-2-C-methyl-D-erythritol + ADP + H+  (cytosol)
   Rhea 18437, 18438; KEGG R05634; MetaNetX MNXR96558

36. 2-C-methyl-D-erythritol 2,4-cyclodiphosphate synthase (MECDPS), EC 4.6.1.12
   2-phospho-4-(cytidine 5'-diphospho)-2-C-methyl-D-erythritol → 2-C-methyl-D-erythritol 2,4-cyclodiphosphate + CMP  (cytosol)
   Rhea 23864, 23865; KEGG R05637; MetaNetX MNXR101424

37. Thiazole phosphate synthesis (THZPSN)
   ATP + L-Cysteine + 1-deoxy-D-xylulose 5-phosphate + L-Tyrosine → 4-Hydroxy-benzyl alcohol + 4-Methyl-5-(2-phosphoethyl)-thiazole + L-Alanine + AMP + CO2 + H2O + H+ + Diphosphate  (cytosol)
   Genes: MPB_bin_000002_contig_000001_353
   MetaNetX MNXR104858

38. Thiamine-phosphate diphosphorylase (TMPPP), EC 2.5.1.3
   2-Methyl-4-amino-5-hydroxymethylpyrimidine diphosphate + 4-Methyl-5-(2-phosphoethyl)-thiazole + H+ → Diphosphate + Thiamin monophosphate  (cytosol)
   Rhea 22328, 22329; KEGG R03223; MetaNetX MNXR104908

39. Thiamine-phosphate kinase (TMPK), EC 2.7.4.16
   ATP + Thiamin monophosphate → ADP + Thiamine diphosphate  (cytosol)
   Rhea 15913, 15914; KEGG R00617; MetaNetX MNXR104907

40. Thiamin pyrophosphatase (TDP), EC 3.6.1.-, 3.6.1.15
   H2O + Thiamine diphosphate → H+ + Phosphate + Thiamin monophosphate  (cytosol)
   Genes: MPB_bin_000002_contig_000001_369
   Rhea 27998, 27999; KEGG R00615; MetaNetX MNXR104756

41. 1-hydroxy-2-methyl-2-(E)-butenyl 4-diphosphate reductase (ipdp) (IPDPS), EC 1.17.1.2
   1-hydroxy-2-methyl-2-(E)-butenyl 4-diphosphate + H+ + NADH → H2O + Isopentenyl diphosphate + NAD+  (cytosol)
   Genes: MPB_bin_000002_contig_000001_666
   MetaNetX MNXR100874

42. L threonine kinase (LTHRK), EC 2.7.1.177
   ATP + L-Threonine → ADP + H+ + L-Threonine O-3-phosphate  (cytosol)
   Genes: MPB_bin_000002_contig_000001_1257
   Rhea 33707, 33708; KEGG R06531; MetaNetX MNXR101251

43. NAD diphosphatase (NADDP), EC 3.6.1.22, 3.6.1.9
   H2O + NAD+ → AMP + 2 H+ + NMN  (cytosol)
   Genes: MPB_bin_000002_contig_000001_1451
   Rhea 11800, 11801; KEGG R00103; MetaNetX MNXR101861

44. Nicotinamide-nucleotide adenylyltransferase (NMNAT), EC 2.7.7.1, 2.7.7.18
   ATP + H+ + NMN → NAD+ + Diphosphate  (cytosol)
   Genes: MPB_bin_000002_contig_000001_1191
   Rhea 21360, 21361; KEGG R00137; MetaNetX MNXR95841

45. NAD nucleosidase (NADN), EC 3.2.2.5, 3.2.2.6, 3.5.1.-
   H2O + NAD+ → ADPribose + H+ + Nicotinamide  (cytosol)
   Rhea 16301, 16302; KEGG R00102; MetaNetX MNXR101888

46. Pyridoxine kinase (PYDXNK), EC 2.7.1.35
   ATP + Pyridoxine → ADP + H+ + Pyridoxine 5'-phosphate  (cytosol)
   Rhea 25108, 25109; KEGG R01909; MetaNetX MNXR103362

47. Ribosylnicotinamide kinase (RNMK), EC 2.7.1.22
   ATP + N Ribosylnicotinamide → ADP + H+ + NMN  (cytosol)
   Genes: MPB_bin_000002_contig_000001_1191
   Rhea 14017, 14018; KEGG R02324; MetaNetX MNXR104069

48. Thiamine kinase (TMK), EC 2.7.1.89
   ATP + Thiamin → ADP + H+ + Thiamin monophosphate  (cytosol)
   Genes: MPB_bin_000002_contig_000001_827
   MetaNetX MNXR138875

49. 2-Methyl-4-amino-5-hydroxymethylpyrimidine diphosphatase (2MAHMP)
   2-Methyl-4-amino-5-hydroxymethylpyrimidine diphosphate + H2O → 4-Amino-2-methyl-5-phosphomethylpyrimidine + H+ + Phosphate  (cytosol)
   Genes: MPB_bin_000002_contig_000001_369
   MetaNetX MNXR142616

50. Phosphomethylpyrimidine kinase (PMPK), EC 2.7.4.7
   4-Amino-2-methyl-5-phosphomethylpyrimidine + ATP → 2-Methyl-4-amino-5-hydroxymethylpyrimidine diphosphate + ADP  (cytosol)
   MetaNetX MNXR143305

51. 5'-deoxyadenosine nuclosidase (5DOAN)
   5'-Deoxyadenosine + H2O → 5'-deoxyribose + Adenine  (cytosol)
   Genes: MPB_bin_000002_contig_000001_302
   Rhea 29859, 29860; MetaNetX MNXR95069

52. Oxygen Independent coproporphyrinogen-III oxidase (CPPPGO2), EC 1.3.98.3, 1.3.99.22
   2 S-Adenosyl-L-methionine + Coproporphyrinogen III → 2 CO2 + 2 5'-Deoxyadenosine + 2 L-Methionine + Protoporphyrinogen IX  (cytosol)
   Genes: MPB_bin_000002_contig_000001_1831
   Rhea 15425, 15426; KEGG R06895; MetaNetX MNXR96881

53. Protoporphyrinogen oxidase (aerobic) (PPPGO), EC 1.3.3.4
   1.5 O2 + Protoporphyrinogen IX → 3 H2O + Protoporphyrin  (cytosol)
   Genes: MPB_bin_000002_contig_000001_1833
   MetaNetX MNXR103128

54. Ferrochelatase (FCLT), EC 4.99.1.1
   Fe2+ + Protoporphyrin → 2 H+ + Protoheme  (cytosol)
   Rhea 22584, 22585; KEGG R00310; MetaNetX MNXR99471

55. Glutamate-1-semialdehyde aminotransferase (G1SAT), EC 5.4.3.8
   L-Glutamate 1-semialdehyde ⇌ 5-Amino-4-oxopentanoate  (cytosol)
   Rhea 14265, 14266; KEGG R02272; MetaNetX MNXR99850

56. Porphobilinogen synthase (PPBNGS), EC 4.2.1.24
   2 5-Amino-4-oxopentanoate → 2 H2O + H+ + Porphobilinogen  (cytosol)
   Rhea 24064, 24065; KEGG R00036; MetaNetX MNXR103095

57. Hydroxymethylbilane synthase (HMBS), EC 2.5.1.61, 4.3.1.8
   H2O + 4 Porphobilinogen → Hydroxymethylbilane + 4 Ammonium  (cytosol)
   Rhea 13185, 13186; KEGG R00084; MetaNetX MNXR100658

58. Uroporphyrinogen-III synthase (UPP3S), EC 4.2.1.75
   Hydroxymethylbilane → H2O + Uroporphyrinogen III  (cytosol)
   Rhea 18965, 18966; KEGG R03165; MetaNetX MNXR105139

59. Uroporphyrinogen decarboxylase (uroporphyrinogen III) (UPPDC1), EC 4.1.1.37
   4 H+ + Uroporphyrinogen III → 4 CO2 + Coproporphyrinogen III  (cytosol)
   Rhea 19865, 19866; KEGG R03197; MetaNetX MNXR105140

60. Glutamyl-tRNA reductase (GLUTRR), EC 1.2.1.70
   L-Glutamyl-tRNA(Glu) + H+ + NADPH → L-Glutamate 1-semialdehyde + NADP+ + TRNA (Glu)  (cytosol)
   KEGG R04109; MetaNetX MNXR100294

61. Glutamyl-tRNA synthetase (GLUTRS), EC 6.1.1.17, 6.1.1.24
   ATP + L-Glutamate + TRNA (Glu) → AMP + L-Glutamyl-tRNA(Glu) + Diphosphate  (cytosol)
   Genes: MPB_bin_000002_contig_000001_1051
   KEGG R05578; MetaNetX MNXR100295